Cysteine Metabolism in an organism or community that the file does not name
Subsystem of EColiCore2 (ECC2) (klamt-lab/CommModelPy), a genome-scale metabolic model of an organism or community that the file does not name. It holds 6 reactions.
The model file names no subsystems; reactions are grouped by the subsystem or pathway that their identifiers have in BiGG, VMH, KEGG or MetaCyc, so a group may be only a fragment of its pathway.

1. Sulfate adenyltransferase, EC 2.7.7.4
   ATP + GTP + H2O + Sulfate → Adenosine5#-phosphosulfate + GDP + Phosphate + Diphosphate  (cytosol)

2. Adenylyl-sulfate kinase, EC 2.7.1.25
   Adenosine5#-phosphosulfate + ATP → ADP + H+ + 3#-Phosphoadenylylsulfate  (cytosol)

3. Phosphoadenylyl-sulfate reductase (glutaredoxin), EC 1.8.4.8
   glutaredoxin(reduced) + 3#-Phosphoadenylylsulfate → glutaredoxin(oxidized) + 2 H+ + Adenosine3#,5#-bisphosphate + Sulfite  (cytosol)

4. 3',5'-bisphosphate nucleotidase, EC 3.1.3.7, 3.1.3.97
   H2O + Adenosine3#,5#-bisphosphate → AMP + Phosphate  (cytosol)

5. Serine O-acetyltransferase, EC 2.3.1.30
   Acetyl-CoA + L-Serine ⇌ O-Acetyl-L-serine + CoenzymeA  (cytosol)

6. Cysteine synthase, EC 2.5.1.47, 2.5.1.65
   O-Acetyl-L-serine + Hydrogensulfide → Acetate + L-Cysteine + H+  (cytosol)